ROS detoxification in Homo sapiens
Subsystem of blankName (saracardoso/Metabolic_Models), a genome-scale metabolic model of Homo sapiens. It holds 10 reactions and 4 genes.

1. MAR03960, EC 1.15.1.1
   2 H+ + 2 O2- => H2O2 + O2  (cytosol)
   Genes: SOD3 or SOD2 or SOD1
   Evidence: PMID 17603022, 6240978, 7876265
   KEGG R00275; MetaNetX MNXR104498

2. MAR03980, EC 1.11.1.6
   2 H2O2 => 2 H2O + O2  (cytosol)
   Genes: CAT
   Evidence: PMID 12054464, 1657986
   Rhea 20310, 20309; KEGG R00009; MetaNetX MNXR96455

3. MAR03982, EC 1.11.1.6
   2 H2O2 => 2 H2O + O2  (mitochondria)
   Genes: CAT
   Evidence: PMID 12054464, 1657986
   Rhea 20310, 20309; KEGG R00009; MetaNetX MNXR96455

4. MAR04767, EC 2.4.1.95
   bilirubin + bilirubin-bisglucuronoside => 2 bilirubin-monoglucuronoside  (endoplasmic reticulum)
   KEGG R00062; MetaNetX MNXR106368

5. MAR06608
   hydroxide => hydroxyl radical  (cytosol) Closed in the default model.

6. MAR08409, EC 1.15.1.1
   2 H+ + 2 O2- => H2O2 + O2  (extracellular)
   Genes: SOD3
   Rhea 20697, 20696; KEGG R00275; MetaNetX MNXR104498

7. MAR08410, EC 1.15.1.1
   2 H+ + 2 O2- => H2O2 + O2  (mitochondria)
   Genes: SOD2
   KEGG R00275; MetaNetX MNXR104498

8. MAR08413, EC 1.15.1.1
   2 H+ + 2 O2- => H2O2 + O2  (nucleus)
   Genes: SOD1
   Rhea 20697, 20696; KEGG R00275; MetaNetX MNXR104498

9. MAR08415, EC 1.15.1.1
   2 H+ + 2 O2- => H2O2 + O2  (peroxisome)
   Genes: SOD1
   Rhea 20697, 20696; KEGG R00275; MetaNetX MNXR104498

10. Catalase (MAR12125)
   2 H2O2 => 2 H2O + O2  (endoplasmic reticulum)
   Rhea 20310, 20309